# Fatty acid degradation - Rickettsia prowazekii Madrid E
KEGG pathway rpr00071
Organism: Rickettsia prowazekii Madrid E (Prokaryotes > Bacteria > Alphaproteobacteria > Rickettsia)
The steps and any description are KEGG's general ones. This genome's genes are matched to them by orthology.
Class: Metabolism > Lipid metabolism

Reactions:
trans-Hexadec-2-enoyl-CoA <=> (S)-3-Hydroxyhexadecanoyl-CoA. (S)-3-Hydroxyhexadecanoyl-CoA <=> trans-Hexadec-2-enoyl-CoA + H2O (R04738, EC 4.2.1.17). Catalysed by 3-hydroxyacyl-CoA dehydrogenase / enoyl-CoA hydratase / 3-hydroxybutyryl-CoA epimerase: RP560.
(S)-3-Hydroxyhexadecanoyl-CoA <=> 3-Oxopalmitoyl-CoA. (S)-3-Hydroxyhexadecanoyl-CoA + NAD+ <=> 3-Oxopalmitoyl-CoA + NADH + H+ (R04737, EC 1.1.1.35). Catalysed by 3-hydroxyacyl-CoA dehydrogenase / enoyl-CoA hydratase / 3-hydroxybutyryl-CoA epimerase: RP560.
trans-Tetradec-2-enoyl-CoA <=> (S)-3-Hydroxytetradecanoyl-CoA. (S)-3-Hydroxytetradecanoyl-CoA <=> trans-Tetradec-2-enoyl-CoA + H2O (R04740, EC 4.2.1.17). Catalysed by 3-hydroxyacyl-CoA dehydrogenase / enoyl-CoA hydratase / 3-hydroxybutyryl-CoA epimerase: RP560.
(S)-3-Hydroxytetradecanoyl-CoA <=> 3-Oxotetradecanoyl-CoA. (S)-3-Hydroxytetradecanoyl-CoA + NAD+ <=> 3-Oxotetradecanoyl-CoA + NADH (R04739, EC 1.1.1.35). Catalysed by 3-hydroxyacyl-CoA dehydrogenase / enoyl-CoA hydratase / 3-hydroxybutyryl-CoA epimerase: RP560.
2-trans-Dodecenoyl-CoA <=> (S)-3-Hydroxydodecanoyl-CoA. (S)-3-Hydroxydodecanoyl-CoA <=> 2-trans-Dodecenoyl-CoA + H2O (R04170, EC 4.2.1.17). Catalysed by 3-hydroxyacyl-CoA dehydrogenase / enoyl-CoA hydratase / 3-hydroxybutyryl-CoA epimerase: RP560.
(S)-3-Hydroxydodecanoyl-CoA <=> 3-Oxododecanoyl-CoA. (S)-3-Hydroxydodecanoyl-CoA + NAD+ <=> 3-Oxododecanoyl-CoA + NADH + H+ (R04741, EC 1.1.1.35). Catalysed by 3-hydroxyacyl-CoA dehydrogenase / enoyl-CoA hydratase / 3-hydroxybutyryl-CoA epimerase: RP560.
trans-Dec-2-enoyl-CoA <=> (S)-Hydroxydecanoyl-CoA. (S)-Hydroxydecanoyl-CoA <=> trans-Dec-2-enoyl-CoA + H2O (R04744, EC 4.2.1.17). Catalysed by 3-hydroxyacyl-CoA dehydrogenase / enoyl-CoA hydratase / 3-hydroxybutyryl-CoA epimerase: RP560.
trans-Oct-2-enoyl-CoA <=> (S)-3-Hydroxyoctanoyl-CoA. (S)-3-Hydroxyoctanoyl-CoA <=> trans-Oct-2-enoyl-CoA + H2O (R04746, EC 4.2.1.17). Catalysed by 3-hydroxyacyl-CoA dehydrogenase / enoyl-CoA hydratase / 3-hydroxybutyryl-CoA epimerase: RP560.
(S)-3-Hydroxyoctanoyl-CoA <=> 3-Oxooctanoyl-CoA. (S)-3-Hydroxyoctanoyl-CoA + NAD+ <=> 3-Oxooctanoyl-CoA + NADH + H+ (R04745, EC 1.1.1.35). Catalysed by 3-hydroxyacyl-CoA dehydrogenase / enoyl-CoA hydratase / 3-hydroxybutyryl-CoA epimerase: RP560.
trans-Hex-2-enoyl-CoA <=> (S)-Hydroxyhexanoyl-CoA. (S)-Hydroxyhexanoyl-CoA <=> trans-Hex-2-enoyl-CoA + H2O (R04749, EC 4.2.1.17). Catalysed by 3-hydroxyacyl-CoA dehydrogenase / enoyl-CoA hydratase / 3-hydroxybutyryl-CoA epimerase: RP560.
(S)-Hydroxyhexanoyl-CoA <=> 3-Oxohexanoyl-CoA. (S)-Hydroxyhexanoyl-CoA + NAD+ <=> 3-Oxohexanoyl-CoA + NADH + H+ (R04748, EC 1.1.1.35). Catalysed by 3-hydroxyacyl-CoA dehydrogenase / enoyl-CoA hydratase / 3-hydroxybutyryl-CoA epimerase: RP560.
3-Oxohexanoyl-CoA <=> Butanoyl-CoA + Acetyl-CoA. Acetyl-CoA + Butanoyl-CoA <=> CoA + 3-Oxohexanoyl-CoA (R01177, EC 2.3.1.9). Catalysed by acetyl-CoA C-acetyltransferase: RP737.
Crotonoyl-CoA <=> (S)-3-Hydroxybutanoyl-CoA. (S)-3-Hydroxybutanoyl-CoA <=> Crotonoyl-CoA + H2O (R03026, EC 4.2.1.17). Catalysed by 3-hydroxyacyl-CoA dehydrogenase / enoyl-CoA hydratase / 3-hydroxybutyryl-CoA epimerase: RP560.
(S)-3-Hydroxybutanoyl-CoA <=> Acetoacetyl-CoA. (S)-3-Hydroxybutanoyl-CoA + NAD+ <=> Acetoacetyl-CoA + NADH + H+ (R01975, EC 1.1.1.35). Catalysed by 3-hydroxyacyl-CoA dehydrogenase / enoyl-CoA hydratase / 3-hydroxybutyryl-CoA epimerase: RP560.
Acetoacetyl-CoA <=> Acetyl-CoA. 2 Acetyl-CoA <=> CoA + Acetoacetyl-CoA (R00238, EC 2.3.1.9). Catalysed by acetyl-CoA C-acetyltransferase: RP737.
(S)-3-Hydroxybutanoyl-CoA <=> (R)-3-Hydroxybutanoyl-CoA (R03276, EC 5.1.2.3). Catalysed by 3-hydroxyacyl-CoA dehydrogenase / enoyl-CoA hydratase / 3-hydroxybutyryl-CoA epimerase: RP560.
Acyl-carrier protein + Long-chain fatty acid <=> Long-chain acyl-[acyl-carrier protein]. ATP + Long-chain fatty acid + Acyl-carrier protein <=> AMP + Diphosphate + Long-chain acyl-[acyl-carrier protein] (R01406, EC 6.2.1.20). Catalysed by acyl-[acyl-carrier-protein]-phospholipid O-acyltransferase / long-chain-fatty-acid--[acyl-carrier-protein] ligase: RP620.
